AUG25_reduced_model_CF_WT_P6_Bio141 (LewisLabUCSD/iCHO3K): FATTY ACID METABOLISM (part 1 of 7)
Organism: an organism or community that the file does not name
1290 reactions and 127 genes.

1. 3-hydroxyacyl-CoA dehydratase (n-C10:0) (3HAD100m)
   (s)-3-hydroxydecanoyl-coa ⇌ h2o + trans-dec-2-enoyl-coa  (mitochondrion)
   Genes: Ehhadh or Echs1

2. Trans-Dec-2-Enoyl Coenzyme A Reductase (r0735)
   NADP+ + decanoyl-coa (n-c10:0coa) ⇌ H+ + NADPH + trans-dec-2-enoyl-coa  (mitochondrion)
   Genes: Pecr or Mecr

3. 3-hydroxyacyl-CoA dehydratase (n-3,C10:2) (3HAD102n3m)
   h2o + 2-trans-7-cis-decadienoyl-coa ⇌ (S)-3-hydroxy-(7Z)-decanoyl-CoA  (mitochondrion)
   Genes: Hadha

4. 3-hydroxyacyl-CoA dehydrogenase (n-3,C10:2) (3HDH102n3m)
   NAD+ + (S)-3-hydroxy-(7Z)-decanoyl-CoA → H+ + NADH + (S)-3-oxo-(7Z)-decanoyl-CoA  (mitochondrion)
   Genes: Hadha

5. acetyl-CoA C-acyltransferase (n-3,C10:2) (ACACT102n3m)
   CoA + (S)-3-oxo-(7Z)-decanoyl-CoA → acetyl-coa + 5-octenoyl coenzyme a  (mitochondrion)
   Genes: Acaa2 or Hadhb

6. acetyl-CoA C-acyltransferase (n-7,C14:1) (ACACT141n7m)
   CoA + 3-oxomyrist-7-enoyl coenzyme a ⇌ acetyl-coa + (5z)-dodecenoyl-coa  (mitochondrion)
   Genes: Acaa2 or Hadhb

7. acetyl-CoA C-acyltransferase (n-9,C18:1) (ACACT161n9m)
   CoA + 3-ketopalmitoleoyl-CoA ⇌ acetyl-coa + cis-7-tetradecenoyl-CoA  (mitochondrion)
   Genes: Acaa2 or Hadhb

8. Acetyl Coenzyme A C-Acyltransferase (HMR_3455)
   acetyl-coa + 4z,7z,10z-hexadecatrienoyl coenzyme a ⇌ CoA + 3-oxo-(6Z,9Z,12Z,15Z)-ocatadecatetraenoyl-CoA  (mitochondrion)
   Genes: Acaa2

9. acetyl-CoA C-acyltransferase (n-6,C18:3) (ACACT183n6m)
   CoA + 3-oxo-(6Z,9Z,12Z,15Z)-ocatadecatetraenoyl-CoA → acetyl-coa + 4z,7z,10z-hexadecatrienoyl coenzyme a  (mitochondrion)
   Genes: Acaa2 or Hadhb

10. acyl-CoA dehydrogenase (n-6,C16:3) (ACOAD163n6m)
   FAD + 4z,7z,10z-hexadecatrienoyl coenzyme a → FADH2 + (2Z,4Z,7Z,10Z)-hexadecatetraenoyl-CoA  (mitochondrion)
   Genes: Acadl or Acadvl or Acad9

11. 2,4 Dienoyl-CoA reductase (n-6,C16:3) (DECR163n6m)
   H+ + NADPH + (2Z,4Z,7Z,10Z)-hexadecatetraenoyl-CoA ⇌ NADP+ + 3z,7z,10z-hexadecatrienoyl coenzyme a  (mitochondrion)
   Genes: Decr1

12. Dodecenoyl-CoA isomerase (n-6,C16:3) (DDCI163n6m)
   trans,cis,cis-2,7,10-hexadecatrienoyl-coa ⇌ 3z,7z,10z-hexadecatrienoyl coenzyme a  (mitochondrion)
   Genes: Eci2 or Eci1

13. 2, 4-Dienoyl Coenzyme A Reductase (NADPH) (HMR_3457)
   H+ + NADPH + (2E,4Z,7Z,10Z)-hexadecatetraenoyl-CoA ⇌ NADP+ + 3z,7z,10z-hexadecatrienoyl coenzyme a  (mitochondrion)
   Genes: Decr1 or Decr2

14. Fatty Acid Beta Oxidation (C16:4->C16:3), Mitochondrial (FAOXC164GC163m)
   H+ + NADPH + (2Z,4Z,7Z,10Z)-hexadecatetraenoyl-CoA → NADP+ + 3,7,10-hexadecatrienoyl coenzyme a  (mitochondrion)
   Genes: Decr1

15. Isomerization (C16:3), Mitochondrial (FAOXC163Gm)
   3,7,10-hexadecatrienoyl coenzyme a → 2,7,10-hexadecatrienoyl coenzyme a  (mitochondrion)
   Genes: Eci1

16. Fatty Acid Beta Oxidation (C16:3->C14:2), Mitochondrial (FAOXC163GC142m)
   h2o + CoA + NAD+ + 2,7,10-hexadecatrienoyl coenzyme a → acetyl-coa + H+ + NADH + cis,cis-myristo-5,8-dienoyl coenzyme a  (mitochondrion)
   Genes: Hadha and Hadhb

17. Acetyl Coenzyme A C-Acyltransferase (RE3006M)
   CoA + 3-oxo-cis-8-tetradecenoyl coenzyme a ⇌ acetyl-coa + cis-6-dodecenoyl coenzyme a  (mitochondrion)
   Genes: Acaa2 or Hadhb or Scp2

18. Acyl Coenzyme A Oxidase (RE3624M)
   o2 + cis-6-dodecenoyl coenzyme a → hydrogen peroxide + (2-trans,6-cis)-dodeca-2,6-dienoyl-CoA  (mitochondrion)
   Genes: Acox1

19. Dodecenoyl-CoA isomerase (n-6,C14:2) (DDCI142n6m)
   (2-trans,6-cis)-dodeca-2,6-dienoyl-CoA ⇌ cis,cis-3,6-dodecadienoyl coenzyme a  (mitochondrion)
   Genes: Eci2 or Eci1

20. Isomerization (C12:2), Mitochondrial (FAOXC122m)
   cis,cis-3,6-dodecadienoyl coenzyme a → 2,6-dodecadienoyl coenzyme a  (mitochondrion)
   Genes: Eci1

21. Fatty Acid Beta Oxidation (C12:2->C10:1), Mitochondrial (FAOXC122C101m)
   h2o + CoA + NAD+ + 2,6-dodecadienoyl coenzyme a → acetyl-coa + H+ + NADH + 4-cis-decenoyl-coa (c10:1 fatty acyl-coa, derived from c18:2)  (mitochondrion)
   Genes: (Echs1 or Hadh) and Hadha and (Acaa2 or Hadhb)

22. Acetyl Coenzyme A C-Acyltransferase (RE3189M)
   CoA + 3-oxo-4(r),8-dimethyl-nonanoyl-coa ⇌ acetyl-coa + 2(r),6-dimethyl-heptanoyl coenzyme a  (mitochondrion)
   Genes: Acaa2 or Hadhb or Scp2

23. Alpha-Methylacyl Coenzyme A Racemase (RE3195M)
   2(s),6-dimethyl-heptanoyl coenzyme a ⇌ 2(r),6-dimethyl-heptanoyl coenzyme a  (mitochondrion)
   Genes: LOC100758278

24. Acetyl Coenzyme A C-Acyltransferase (RE3191M)
   CoA + 3-oxo-4-methyl-pentanoyl coenzyme a ⇌ acetyl-coa + isobutyryl-coa  (mitochondrion)
   Genes: Acaa2 or Hadhb or Scp2

25. Beta oxidation of fatty acid (FAOXC101_4Zm)
   h2o + CoA + NAD+ + NADPH + FAD + 4-cis-decenoyl-coa (c10:1 fatty acyl-coa, derived from c18:2) → acetyl-coa + NADH + NADP+ + FADH2 + octanoyl-coa (n-c8:0coa)  (mitochondrion)
   Genes: Acadm or Acadl or (Acadvl and Hadha and Hadhb and Decr1 and Eci1) or LOC100773350 or Eci2

26. Trans-2-enoyl-CoA reductase (NADPH) (C8:0) (ACOAR3m), EC 1.3.1.38, 1.3.1.8
   H+ + NADPH + (2e)-octenoyl coenzyme a ⇌ NADP+ + octanoyl-coa (n-c8:0coa)  (mitochondrion)
   Genes: Mecr

27. mitochondrial acyl-CoA thioesterase (C8:0) (ACOATE80m)
   h2o + octanoyl-coa (n-c8:0coa) → CoA + H+ + octanoate (n-c8:0)  (mitochondrion)
   Genes: Acot7 or Them4 or Acot13

28. fatty-acid--CoA ligase (n-C8:0), mitochondrial (FACOAL80im)
   CoA + atp c10h12n5o13p3 + octanoate (n-c8:0) → amp c10h12n5o7p + diphosphate + octanoyl-coa (n-c8:0coa)  (mitochondrion)
   Genes: LOC100767739 or LOC100767354 or Acsm3 or Acsf2

29. Fatty Acid Beta Oxidation (C8->C6), Mitochondrial (FAOXC8C6m)
   h2o + CoA + NAD+ + FAD + octanoyl-coa (n-c8:0coa) → acetyl-coa + H+ + NADH + FADH2 + hexanoyl-coa (n-c6:0coa)  (mitochondrion)
   Genes: Acadm and Echs1 and Hadh and Acaa2

30. Transport of Hexanoyl Coenzyme A (N-C6:0CoA) from Mitochondria into Cytosol (HEXCOAACBP)
   hexanoyl-coa (n-c6:0coa) [mitochondrion] → hexanoyl coenzyme a (n-c6:0coenzyme a) [cytosol]
   Genes: Dbi

31. Production of Hexanoylcarnitine (C60CPT1)
   hexanoyl coenzyme a (n-c6:0coenzyme a) + l-carnitine ⇌ CoA + hexanoyl carnitine  (cytosol)
   Genes: Cpt1a or Cpt1b or Cpt1c

32. acyl-CoA dehydrogenase (n-C6:0) (HMR_3156)
   FAD + hexanoyl-coa (n-c6:0coa) → FADH2 + trans-hex-2-enoyl-coa  (mitochondrion)
   Genes: Acads or Acadm or Acadsb or Acadl

33. 3-hydroxyacyl-CoA dehydratase (n-C6:0) (3HAD60m)
   h2o + trans-hex-2-enoyl-coa ⇌ (S)-3-Hydroxyhexanoyl-CoA  (mitochondrion)
   Genes: Hadha

34. 3-hydroxyacyl-CoA dehydrogenase (n-C6:0) (r0733)
   NAD+ + (S)-3-Hydroxyhexanoyl-CoA → H+ + NADH + 3-oxohexanoyl-coa  (mitochondrion)
   Genes: Hadha or Ehhadh or Hadh or Hsd17b10 or Hadhb

35. acetyl-CoA C-acyltransferase (n-C6:0) (r0287)
   CoA + 3-oxohexanoyl-coa → acetyl-coa + butanoyl-coa  (mitochondrion)
   Genes: Acaa2 or Hadhb or Scp2

36. Dodecenoyl-CoA isomerase (n-3,C8:1) (DDCI81n3m)
   trans-hex-2-enoyl-coa ⇌ 3-hexenoyl coenzyme a  (mitochondrion)
   Genes: Eci2 or Eci1

37. Beta oxidation of fatty acid (FAOXC61_3Zm)
   h2o + CoA + NAD+ + 3-hexenoyl coenzyme a → acetyl-coa + H+ + NADH + butanoyl-coa  (mitochondrion)
   Genes: (Eci1 or LOC100773350 or Eci2) and Hadha and Hadhb

38. Trans-Hex-2-Enoyl Coenzyme A Reductase (r0791)
   H+ + NADPH + trans-hex-2-enoyl-coa ⇌ NADP+ + hexanoyl-coa (n-c6:0coa)  (mitochondrion)
   Genes: Pecr or Mecr

39. Acyl-CoA Oxidase (r1450)
   ubiquinone-10 + hexanoyl-coa (n-c6:0coa) ⇌ ubiquinol-10 + trans-hex-2-enoyl-coa  (mitochondrion)
   Genes: Acox3 or Acox1

40. acyl-CoA dehydrogenase (n-C8:0) (HMR_3149)
   FAD + octanoyl-coa (n-c8:0coa) → FADH2 + (2e)-octenoyl coenzyme a  (mitochondrion)
   Genes: Acadm or Acadl

41. Trans-Oct-2-Enoyl Coenzyme A Reductase (r0633)
   NADP+ + octanoyl-coa (n-c8:0coa) ⇌ H+ + NADPH + (2e)-octenoyl coenzyme a  (mitochondrion)
   Genes: Pecr or Mecr

42. 3-hydroxyacyl-CoA dehydratase (n-C8:0) (r0731)
   h2o + (2e)-octenoyl coenzyme a ⇌ (s)-3-hydroxyoctanoyl-coa  (mitochondrion)
   Genes: Hadha

43. 3-hydroxyacyl-CoA dehydrogenase (n-C8:0) (r0730)
   NAD+ + (s)-3-hydroxyoctanoyl-coa → H+ + NADH + 3-oxo-octanoyl coenzyme a  (mitochondrion)
   Genes: Hadha or Ehhadh or Hadh or Hsd17b10 or Hadhb

44. acetyl-CoA C-acyltransferase (n-C8:0) (r0732)
   CoA + 3-oxo-octanoyl coenzyme a → acetyl-coa + hexanoyl-coa (n-c6:0coa)  (mitochondrion)
   Genes: Acaa2 or Hadhb or Scp2

45. acyl-CoA dehydrogenase (n-6,C10:1) (FAOXC101C102m)
   FAD + 4-cis-decenoyl-coa (c10:1 fatty acyl-coa, derived from c18:2) → FADH2 + 2-trans-4-cis-decadienoyl-coa  (mitochondrion)
   Genes: Acadl or Acadvl or Acad9

46. 2,4 Dienoyl-CoA reductase (n-6,C10:1) (FAOXC102C101m)
   H+ + NADPH + 2-trans-4-cis-decadienoyl-coa ⇌ NADP+ + trans-3-decenoyl-CoA  (mitochondrion)
   Genes: Decr1

47. Beta oxidation fatty acid (FAOXC101_3Em)
   h2o + CoA + NAD+ + trans-3-decenoyl-CoA → acetyl-coa + H+ + NADH + octanoyl-coa (n-c8:0coa)  (mitochondrion)
   Genes: (Eci1 or LOC100773350 or Eci2) and Hadha and Hadhb

48. 2, 4-Dienoyl Coenzyme A Reductase (NADPH) (HMR_3296)
   H+ + NADH + 2-trans-4-cis-decadienoyl-coa → NAD+ + trans-3-decenoyl-CoA  (mitochondrion)
   Genes: Decr1 or Decr2

49. Acyl Coenzyme A Oxidase (RE3626M)
   o2 + 4-cis-decenoyl-coa (c10:1 fatty acyl-coa, derived from c18:2) → hydrogen peroxide + 2-trans-4-cis-decadienoyl-coa  (mitochondrion)
   Genes: Acox1

50. Dodecenoyl Coenzyme A Isomerase (HMR_3288)
   2 H+ + FAD + cis,cis-3,6-dodecadienoyl coenzyme a → FADH2 + (2-trans,6-cis)-dodeca-2,6-dienoyl-CoA  (mitochondrion)
   Genes: Ech1 or Eci1 or Eci2

51. 3-hydroxyacyl-CoA dehydratase (n-6,C12:2) (RE1520M)
   h2o + (2-trans,6-cis)-dodeca-2,6-dienoyl-CoA ⇌ (3s)-3-hydroxydodec-cis-6-enoyl-coa  (mitochondrion)
   Genes: Hadha

52. 3-hydroxyacyl-CoA dehydrogenase (n-6,C12:1) (RE1527M)
   NAD+ + (3s)-3-hydroxydodec-cis-6-enoyl-coa → H+ + NADH + 3-oxolaur-6-cis-enoyl-coa  (mitochondrion)
   Genes: Hadha or Hadh

53. acetyl-CoA C-acyltransferase (n-6,C12:1) (ACACT121n6em)
   CoA + 3-oxolaur-6-cis-enoyl-coa → acetyl-coa + trans4decenoyl coenzyme a  (mitochondrion)
   Genes: Acaa2 or Hadhb

54. acyl-CoA dehydrogenase (n-6,C10:1) (FAOXTC101TC102m)
   FAD + trans4decenoyl coenzyme a → FADH2 + cis2trans4decadienoyl coenzyme a  (mitochondrion)
   Genes: Acadm or Acadl or Acadvl or Acad9

55. 3-hydroxyacyl-CoA dehydrogenase (n-6,C10:1) (3HDH101n6em)
   H+ + NADH + cis2trans4decadienoyl coenzyme a → NAD+ + trans-3-decenoyl-CoA  (mitochondrion)
   Genes: Hadha or Hadh

56. acetyl-CoA C-acyltransferase (n-6,C12:1) (RE1534M)
   CoA + 3-oxolaur-6-cis-enoyl-coa → acetyl-coa + 4-cis-decenoyl-coa (c10:1 fatty acyl-coa, derived from c18:2)  (mitochondrion)
   Genes: Acaa2 or Hadhb

57. Fatty Acid Beta Oxidation (C14:2->C12:2), Mitochondrial (FAOXC142_5Z_8Zm)
   h2o + CoA + NAD+ + FAD + cis,cis-myristo-5,8-dienoyl coenzyme a → acetyl-coa + H+ + NADH + FADH2 + cis,cis-3,6-dodecadienoyl coenzyme a  (mitochondrion)
   Genes: Acadvl and Hadha and Hadhb

58. acyl-CoA dehydrogenase (n-6,C14:2) (RE1518M)
   FAD + cis,cis-myristo-5,8-dienoyl coenzyme a → FADH2 + trans-2-cis,cis-5,8-tetradecatrienoyl coenzyme a  (mitochondrion)
   Genes: Acadm or Acadl

59. 3-hydroxyacyl-CoA dehydratase (n-6,C14:2) (RE1521M)
   h2o + trans-2-cis,cis-5,8-tetradecatrienoyl coenzyme a ⇌ 3(s)-hydroxy-5z,8z-tetradecadienoyl coenzyme a  (mitochondrion)
   Genes: Hadha

60. 3-hydroxyacyl-CoA dehydrogenase (n-6,C14:2) (RE1526M)
   NAD+ + 3(s)-hydroxy-5z,8z-tetradecadienoyl coenzyme a → H+ + NADH + 3-oxo-cis,cis-5,8-tetradecadienoyl-coa  (mitochondrion)
   Genes: Hadha

61. acetyl-CoA C-acyltransferase (n-6,C14:2) (RE1533M)
   CoA + 3-oxo-cis,cis-5,8-tetradecadienoyl-coa → acetyl-coa + cis,cis-3,6-dodecadienoyl coenzyme a  (mitochondrion)
   Genes: Acaa2 or Hadhb

62. Dodecenoyl Coenzyme A Isomerase (RE2999M)
   trans-2-cis,cis-5,8-tetradecatrienoyl coenzyme a ⇌ (3e,5z,8z)-tetradecatrienoyl coenzyme a  (mitochondrion)
   Genes: Eci1 or Eci2 or Ehhadh

63. RE3000M
   (3e,5z,8z)-tetradecatrienoyl coenzyme a ⇌ trans-2-cis,cis-4,8-tetradecatrienoyl coenzyme a  (mitochondrion)
   Genes: Ech1

64. 2,4-Dienoyl Coenzyme A Reductase (NADPH) (RE3001M)
   H+ + NADPH + trans-2-cis,cis-4,8-tetradecatrienoyl coenzyme a ⇌ NADP+ + trans-3-cis-8-tetradecadienoyl coenzyme a  (mitochondrion)
   Genes: Decr1

65. Dodecenoyl Coenzyme A Isomerase (RE3003M)
   trans-2-cis-8-tetradecadienoyl coenzyme a ⇌ trans-3-cis-8-tetradecadienoyl coenzyme a  (mitochondrion)
   Genes: Eci1 or Eci2 or Ehhadh

66. Acyl Coenzyme A Oxidase (RE2998M)
   o2 + cis,cis-myristo-5,8-dienoyl coenzyme a → hydrogen peroxide + trans-2-cis,cis-5,8-tetradecatrienoyl coenzyme a  (mitochondrion)
   Genes: Acox1

67. Medium-Chain Acyl Coenzyme A Dehydrogenase (HMR_3456)
   o2 + 4z,7z,10z-hexadecatrienoyl coenzyme a → hydrogen peroxide + (2E,4Z,7Z,10Z)-hexadecatetraenoyl-CoA  (mitochondrion)
   Genes: Acadvl or Acadl or Acadm or Acad9

68. acetyl-CoA C-acyltransferase (n-3,C18:4) (ACACT184n3m)
   CoA + 3-oxo-(6Z,9Z,12Z,15Z)-ocatadecatetraenoyl-CoA → acetyl-coa + (4Z,7Z,10Z,13Z)-hexadecatetraenoyl-CoA  (mitochondrion)
   Genes: Acaa2 or Hadhb

69. acyl-CoA dehydrogenase (n-3,C16:4) (FAOXC164C165m)
   FAD + (4Z,7Z,10Z,13Z)-hexadecatetraenoyl-CoA → FADH2 + (2Z,4Z,7Z,10Z,13Z)-hexadecapentenoyl-CoA  (mitochondrion)
   Genes: Acadl or Acadvl or Acad9

70. 2,4 Dienoyl-CoA reductase (n-3,C16:4) (FAOXC165C164m)
   H+ + NADPH + (2Z,4Z,7Z,10Z,13Z)-hexadecapentenoyl-CoA ⇌ NADP+ + (3Z,7Z,10Z,13Z)-hexadecatetraenoyl-CoA  (mitochondrion)
   Genes: Decr1

71. Dodecenoyl-CoA isomerase (n-3,C16:4) (DDCI164n3m)
   2,7,10,13-hexadecatetraenoyl coenzyme a ⇌ (3Z,7Z,10Z,13Z)-hexadecatetraenoyl-CoA  (mitochondrion)
   Genes: Eci2 or Eci1

72. acyl-CoA dehydrogenase (n-7,C14:1) (ACOAD141n7m)
   FAD + cis-7-tetradecenoyl-CoA ⇌ FADH2 + trans,cis-myristo-2,7-dienoyl coenzyme a  (mitochondrion)
   Genes: Acadm or Acadl or Acadvl or Acad9

73. 3-hydroxyacyl-CoA dehydratase (n-7,C14:1) (3HAD141n7m)
   h2o + trans,cis-myristo-2,7-dienoyl coenzyme a ⇌ (S)-3-hydroxy-(7Z)-tetradecenoyl-CoA  (mitochondrion)
   Genes: Hadha

74. 3-hydroxyacyl-CoA dehydrogenase (n-7,C14:1) (3HDH141n7m)
   NAD+ + (S)-3-hydroxy-(7Z)-tetradecenoyl-CoA ⇌ H+ + NADH + 3-oxomyrist-7-enoyl coenzyme a  (mitochondrion)
   Genes: Hsd17b10 or Hadha or Hadh

75. Transport of 3-Hydroxytetradecenoyl Coenzyme A from Mitochondria into Cytosol (C141ACBP)
   (S)-3-hydroxy-(7Z)-tetradecenoyl-CoA [mitochondrion] ⇌ (S)-3-hydroxy-(7Z)-tetradecenoyl-CoA [cytosol]
   Genes: Dbi

76. Production of 3-Hydroxytetradecenoyl Carnitine (C141OHc)
   l-carnitine + (S)-3-hydroxy-(7Z)-tetradecenoyl-CoA ⇌ CoA + 3-hydroxy tetradecenoyl-7-carnitine  (cytosol)
   Genes: Cpt1a or Cpt1b or Cpt1c

77. Excretion of 3-Hydroxy Tetradecenoyl-7-Carnitine (C141OHe)
   3-hydroxy tetradecenoyl-7-carnitine [cytosol] → 3-hydroxy tetradecenoyl-7-carnitine [extracellular space]
   Genes: LOC100755796

78. Beta oxidation fatty acid (FAOXC141_7Em)
   h2o + CoA + NAD+ + FAD + cis-7-tetradecenoyl-CoA → acetyl-coa + H+ + NADH + FADH2 + (5e)c12:1 fatty acyl-coa, derived from c18:1  (mitochondrion)
   Genes: Acadl and Hadha and Hadhb

79. Beta oxidation fatty acid (FAOXC121_5Em)
   h2o + CoA + NAD+ + FAD + (5e)c12:1 fatty acyl-coa, derived from c18:1 → acetyl-coa + H+ + NADH + FADH2 + trans-3-decenoyl-CoA  (mitochondrion)
   Genes: (Acadm or Acadl or Acadvl) and Hadha and Hadhb

80. acyl-CoA dehydrogenase (n-5,C12:1) (ACOAD121n5m)
   FADH2 + (5z)-dodecenoyl-coa ⇌ FAD + trans,cis-dodeca-2,5-dienoyl coenzyme a  (mitochondrion)
   Genes: Acadl or Acadvl or Acad9

81. RE2915M
   FADH2 + trans,cis-dodeca-2,5-dienoyl coenzyme a ⇌ FAD + (5z)-dodecenoyl-coa  (mitochondrion)
   Genes: Acadm or Acadl or Acadsb or Acad11

82. Fatty Acid Beta Oxidation (C12:1->C10:1), Mitochondrial (FAOXC121C101m)
   h2o + CoA + NAD+ + FAD + (5z)-dodecenoyl-coa → acetyl-coa + H+ + NADH + FADH2 + trans-3-decenoyl-CoA  (mitochondrion)
   Genes: Acadm and Echs1 and Hadh and Acaa2

83. Dodecenoyl Coenzyme A Isomerase (HMR_3272)
   trans-dodec-2-enoyl-coa ⇌ (5z)-dodecenoyl-coa  (mitochondrion)
   Genes: Ech1 or Eci1 or Eci2

84. acyl-CoA dehydrogenase (n-3,C8:1) (ACOAD81n3m)
   FAD + 5-octenoyl coenzyme a → FADH2 + (2e,5z)-octadienoyl-coa  (mitochondrion)
   Genes: Acads or Acadm or Acadsb or Acadl

85. 3-hydroxyacyl-CoA dehydratase (n-3,C8:1) (3HAD81n3m)
   h2o + (2e,5z)-octadienoyl-coa ⇌ 3(S)-hydroxy-(5Z)-Octenoyl-CoA  (mitochondrion)
   Genes: Hadha

86. 3-hydroxyacyl-CoA dehydrogenase (n-3,C8:1) (3HDH81n3m)
   NAD+ + 3(S)-hydroxy-(5Z)-Octenoyl-CoA → H+ + NADH + 3-oxo-(5Z)-Octenoyl-CoA  (mitochondrion)
   Genes: Hadha

87. acetyl-CoA C-acyltransferase (n-3,C8:1) (ACACT81n3m)
   CoA + 3-oxo-(5Z)-Octenoyl-CoA → acetyl-coa + 3-hexenoyl coenzyme a  (mitochondrion)
   Genes: Acaa2 or Hadhb

88. Fatty Acid Beta Oxidation (C8:1->C6:1), Mitochondrial (FAOXC81_5Zm)
   h2o + CoA + NAD+ + FAD + 5-octenoyl coenzyme a → acetyl-coa + H+ + NADH + FADH2 + 3-hexenoyl coenzyme a  (mitochondrion)
   Genes: Acadm and Echs1 and Hadh and Acaa2

89. 3-hydroxyacyl-CoA dehydratase (n-3,C10:2) (3HAD102n3p)
   h2o + 2-trans-7-cis-decadienoyl-coa ⇌ (S)-3-hydroxy-(7Z)-decanoyl-CoA  (peroxisome)
   Genes: Hsd17b4 or Ehhadh

90. 3-hydroxyacyl-CoA dehydrogenase (n-3,C10:2) (3HDH102n3p)
   NAD+ + (S)-3-hydroxy-(7Z)-decanoyl-CoA → H+ + NADH + (S)-3-oxo-(7Z)-decanoyl-CoA  (peroxisome)
   Genes: Hsd17b4 or Ehhadh

91. acetyl-CoA C-acyltransferase (n-3,C10:2) (ACACT102n3p)
   CoA + (S)-3-oxo-(7Z)-decanoyl-CoA → acetyl-coa + 5-octenoyl coenzyme a  (peroxisome)
   Genes: LOC100754813 or LOC100753943

92. carnitine O-acetyltransferase, reverse direction, peroxisomal (CSNATp), EC 2.3.1.7
   acetyl-coa + l-carnitine ⇌ CoA + o acetylcarnitine c9h17no4  (peroxisome)
   Genes: Crat

93. Acetyl Coenzyme A C-Acyltransferase (RE2916X)
   CoA + 3-ketopalmitoleoyl-CoA ⇌ acetyl-coa + cis-7-tetradecenoyl-CoA  (peroxisome)
   Genes: LOC100754813 or Scp2

94. Acetyl Coenzyme A C-Acyltransferase (RE2917X)
   CoA + 3-oxomyrist-7-enoyl coenzyme a ⇌ acetyl-coa + (5z)-dodecenoyl-coa  (peroxisome)
   Genes: LOC100754813 or Scp2

95. Acetyl Coenzyme A C-Acyltransferase (RE3158X)
   2 H+ + CoA + (6Z,9Z,12Z,15Z,18Z)-3-oxotetracosapentaenoyl-CoA(4-) ⇌ acetyl-coa + adrenyl coenzyme a  (peroxisome)
   Genes: LOC100754813 or Scp2

96. acyl-CoA oxidase (n-6,C22:4) (ACOAD224n6p)
   o2 + adrenyl coenzyme a → hydrogen peroxide + 2e,7z,10z,13z,16z-docosapentaenoyl-coa  (peroxisome)
   Genes: Acox1

97. 3-hydroxyacyl-CoA dehydratase (n-6,C22:4) (3HAD224n6p)
   h2o + 2e,7z,10z,13z,16z-docosapentaenoyl-coa ⇌ 3(s)-hydroxy-cis-15-tetracosaenoyl-coa  (peroxisome)
   Genes: Hsd17b4 or Ehhadh

98. 3-hydroxyacyl-CoA dehydrogenase (n-6,C22:4) (HMR_3332)
   NAD+ + 3(s)-hydroxy-cis-15-tetracosaenoyl-coa → H+ + NADH + 3-oxo-cis-15-tetracosaenoyl-coa  (peroxisome)
   Genes: Hsd17b4 or Ehhadh

99. acetyl-CoA C-acyltransferase (n-6,C22:4) (ACACT224n6p)
   CoA + 3-oxo-cis-15-tetracosaenoyl-coa → acetyl-coa + c20:4-coa  (peroxisome)
   Genes: LOC100754813 or LOC100753943

100. acyl-CoA oxidase (n-6,C20:4) (ACOAD204n6p)
   o2 + c20:4-coa → hydrogen peroxide + 2-trans-cis,cis,cis,cis-4,8,11,14-eicosapentaenoyl-coa  (peroxisome)
   Genes: Acox1

101. 3-hydroxyacyl-CoA dehydratase (n-6,C20:4) (3HAD204n6p)
   h2o + 2-trans-cis,cis,cis,cis-4,8,11,14-eicosapentaenoyl-coa ⇌ (S)-3-hyroxy-(5Z,8Z,11Z,14Z)-eicosatetraenoyl-CoA  (peroxisome)
   Genes: Hsd17b4 or Ehhadh

102. 3-hydroxyacyl-CoA dehydrogenase (n-6,C20:4) (3HDH204n6p)
   NAD+ + (S)-3-hyroxy-(5Z,8Z,11Z,14Z)-eicosatetraenoyl-CoA → H+ + NADH + 3-oxo-(5Z,8Z,11Z,14Z)-eicosatetraenoyl-CoA  (peroxisome)
   Genes: Hsd17b4 or Ehhadh

103. acetyl-CoA C-acyltransferase (n-6,C20:4) (ACACT204n6p)
   CoA + 3-oxo-(5Z,8Z,11Z,14Z)-eicosatetraenoyl-CoA → acetyl-coa + (3Z,6Z,9Z,12Z)-octadecatetraenoyl-CoA  (peroxisome)
   Genes: LOC100754813 or LOC100753943

104. Dodecenoyl-CoA isomerase (n-3,C18:4) (DDCI184n6p)
   (3Z,6Z,9Z,12Z)-octadecatetraenoyl-CoA ⇌ (2Z,6Z,9Z,12Z)-octadecatetraenoyl-CoA  (peroxisome)
   Genes: Eci2 or Ehhadh

105. 3-hydroxyacyl-CoA dehydratase (n-6,C18:3) (3HAD183n6p)
   h2o + (2Z,6Z,9Z,12Z)-octadecatetraenoyl-CoA ⇌ (S)-3-hydroxy-(6Z,9Z,12Z,15Z)-ocatadecatetraenoyl-CoA  (peroxisome)
   Genes: Hsd17b4 or Ehhadh

106. 3-hydroxyacyl-CoA dehydratase (n-3,C18:4) (3HAD184n3p)
   h2o + (2Z,6Z,9Z,12Z,15Z)-octadecapentenoyl-CoA ⇌ (S)-3-hydroxy-(6Z,9Z,12Z,15Z)-ocatadecatetraenoyl-CoA  (peroxisome)
   Genes: Hsd17b4 or Ehhadh

107. Enoyl Coenzyme A Hydratase (RE2990X)
   h2o + 2e,6z,9z,12z-octadecatetraenoyl coenzyme a ⇌ (S)-3-hydroxy-(6Z,9Z,12Z,15Z)-ocatadecatetraenoyl-CoA  (peroxisome)
   Genes: Ehhadh

108. 3-hydroxyacyl-CoA dehydrogenase (n-6,C18:3) (RE2991X)
   NAD+ + (S)-3-hydroxy-(6Z,9Z,12Z,15Z)-ocatadecatetraenoyl-CoA → H+ + NADH + 3-oxo-(6Z,9Z,12Z,15Z)-ocatadecatetraenoyl-CoA  (peroxisome)
   Genes: Hsd17b4 or Ehhadh

109. acetyl-CoA C-acyltransferase (n-3,C18:4) (ACACT184n3p)
   CoA + 3-oxo-(6Z,9Z,12Z,15Z)-ocatadecatetraenoyl-CoA → acetyl-coa + (4Z,7Z,10Z,13Z)-hexadecatetraenoyl-CoA  (peroxisome)
   Genes: LOC100754813 or LOC100753943

110. acyl-CoA oxidase (n-3,C16:4) (FAOXC164C165x)
   o2 + (4Z,7Z,10Z,13Z)-hexadecatetraenoyl-CoA → hydrogen peroxide + (2Z,4Z,7Z,10Z,13Z)-hexadecapentenoyl-CoA  (peroxisome)
   Genes: Acox1

111. 2,4 Dienoyl-CoA reductase (n-3,C16:4) (FAOXC165C164x)
   H+ + NADPH + (2Z,4Z,7Z,10Z,13Z)-hexadecapentenoyl-CoA ⇌ NADP+ + (3Z,7Z,10Z,13Z)-hexadecatetraenoyl-CoA  (peroxisome)
   Genes: Decr2 or Pecr

112. Dodecenoyl-CoA isomerase (n-3,C16:4) (DDCI164n3p)
   (3Z,7Z,10Z,13Z)-hexadecatetraenoyl-CoA ⇌ (2Z,7Z,10Z,13Z)-hexadecatetraenoyl-CoA  (peroxisome)
   Genes: Eci2 or Ehhadh

113. 3-hydroxyacyl-CoA dehydratase (n-3,C16:3) (3HAD163n3p)
   h2o + (2Z,7Z,10Z,13Z)-hexadecatetraenoyl-CoA ⇌ (S)-3-hydroxy-(7Z,10Z,13Z)-hexadecatrienoyl-CoA  (peroxisome)
   Genes: Hsd17b4 or Ehhadh

114. 3-hydroxyacyl-CoA dehydrogenase (n-3,C16:3) (3HDH163n3p)
   NAD+ + (S)-3-hydroxy-(7Z,10Z,13Z)-hexadecatrienoyl-CoA → H+ + NADH + 3-oxo-(7Z,10Z,13Z)-hexadecatrienoyl-CoA  (peroxisome)
   Genes: Hsd17b4 or Ehhadh

115. acetyl-CoA C-acyltransferase (n-3,C16:3) (ACACT163n3p)
   CoA + 3-oxo-(7Z,10Z,13Z)-hexadecatrienoyl-CoA → acetyl-coa + cis,cis,cis-5,8,11-tetradecatrienoyl-coa  (peroxisome)
   Genes: LOC100754813 or LOC100753943

116. acyl-CoA oxidase (n-3,C14:3) (ACOAD143n3p)
   o2 + cis,cis,cis-5,8,11-tetradecatrienoyl-coa → hydrogen peroxide + (2Z,5Z,8Z,11Z)-tetradecatetraenoyl-CoA  (peroxisome)
   Genes: Acox1

117. 3-hydroxyacyl-CoA dehydratase (n-3,C14:3) (3HAD143n3p)
   h2o + (2Z,5Z,8Z,11Z)-tetradecatetraenoyl-CoA ⇌ (S)-3-hydroxy-(5Z,8Z,11Z)-tetradecatrienoyl-CoA  (peroxisome)
   Genes: Hsd17b4 or Ehhadh

118. 3-hydroxyacyl-CoA dehydrogenase (n-3,C14:3) (3HDH143n3p)
   NAD+ + (S)-3-hydroxy-(5Z,8Z,11Z)-tetradecatrienoyl-CoA → H+ + NADH + 3-oxo-(5Z,8Z,11Z)-tetradecatrienoyl-CoA  (peroxisome)
   Genes: Hsd17b4 or Ehhadh

119. acetyl-CoA C-acyltransferase (n-3,C14:3) (ACACT143n3p)
   CoA + 3-oxo-(5Z,8Z,11Z)-tetradecatrienoyl-CoA → acetyl-coa + cis,cis,cis-3,6,9-dodecatrienoyl-coa  (peroxisome)
   Genes: LOC100754813 or LOC100753943

120. Dodecenoyl-CoA isomerase (n-3,C12:3) (DDCI123n3p)
   cis,cis,cis-3,6,9-dodecatrienoyl-coa ⇌ (2e,6z,9z)-dodecatrienoyl-coa  (peroxisome)
   Genes: Eci2 or Ehhadh

121. 3-hydroxyacyl-CoA dehydratase (n-3,C12:3) (3HAD123n3p)
   h2o + (2e,6z,9z)-dodecatrienoyl-coa ⇌ (S)-3-hydroxy-(6Z,9Z)-dodecadienoyl-CoA  (peroxisome)
   Genes: Hsd17b4 or Ehhadh

122. 3-hydroxyacyl-CoA dehydrogenase (n-3,C12:3) (3HDH123n3p)
   NAD+ + (S)-3-hydroxy-(6Z,9Z)-dodecadienoyl-CoA → H+ + NADH + (S)-3-hydroxy-(6Z,9Z)-dodecadienoyl-CoA  (peroxisome)
   Genes: Hsd17b4 or Ehhadh

123. acetyl-CoA C-acyltransferase (n-3,C12:3) (ACACT123n3p)
   CoA + (S)-3-hydroxy-(6Z,9Z)-dodecadienoyl-CoA → acetyl-coa + (4z,7z)-decadienoyl-coa  (peroxisome)
   Genes: LOC100754813 or LOC100753943

124. acyl-CoA oxidase (n-3,C10:2) (FAOXC102C103x)
   o2 + (4z,7z)-decadienoyl-coa → hydrogen peroxide + 2-trans-4-cis-7-cis-decatrienoyl-coa  (peroxisome)
   Genes: Acox1

125. 2,4 Dienoyl-CoA reductase (n-3,C10:2) (FAOXC103C102x)
   H+ + NADPH + 2-trans-4-cis-7-cis-decatrienoyl-coa ⇌ NADP+ + (3z,7z)-decadienoyl-coa  (peroxisome)
   Genes: Decr2 or Pecr

126. Dodecenoyl-CoA isomerase (n-3,C10:2) (DDCI102n3p)
   2-trans-7-cis-decadienoyl-coa ⇌ (3z,7z)-decadienoyl-coa  (peroxisome)
   Genes: Eci2 or Ehhadh

127. Fatty Acid Beta Oxidation (C12:3->C10:2), Peroxisomal (FAOXC123C102x)
   h2o + CoA + NAD+ + (2e,6z,9z)-dodecatrienoyl-coa → H+ + acetyl-coa + NADH + (4z,7z)-decadienoyl-coa  (peroxisome)
   Genes: (Hsd17b4 or Ehhadh) and (Scp2 or LOC100753943 or LOC100754813)

128. Beta oxidation of fatty acid (FAOXC123_3Z_6Z_9Zx)
   h2o + CoA + NAD+ + cis,cis,cis-3,6,9-dodecatrienoyl-coa → H+ + acetyl-coa + NADH + (4z,7z)-decadienoyl-coa  (peroxisome)
   Genes: Hsd17b4 or (Ehhadh and Scp2) or LOC100753943 or LOC100754813

129. acetyl-CoA C-acyltransferase (n-6,C18:3) (RE2989X)
   CoA + 3-oxo-(6Z,9Z,12Z,15Z)-ocatadecatetraenoyl-CoA → acetyl-coa + 4z,7z,10z-hexadecatrienoyl coenzyme a  (peroxisome)
   Genes: LOC100754813 or LOC100753943 or Scp2

130. acyl-CoA oxidase (n-6,C16:3) (ACOAD163n6p)
   o2 + 4z,7z,10z-hexadecatrienoyl coenzyme a → hydrogen peroxide + (2Z,4Z,7Z,10Z)-hexadecatetraenoyl-CoA  (peroxisome)
   Genes: Acox1

131. Fatty Acid Beta Oxidation (C16:4->C16:3), Peroxisomal (FAOXC164C163x)
   H+ + NADPH + (2Z,4Z,7Z,10Z)-hexadecatetraenoyl-CoA → NADP+ + 3,7,10-hexadecatrienoyl coenzyme a  (peroxisome)
   Genes: Decr2

132. Isomerization (C16:3), Peroxisomal (FAOXC163x)
   3,7,10-hexadecatrienoyl coenzyme a → 2,7,10-hexadecatrienoyl coenzyme a  (peroxisome)
   Genes: Ehhadh or Eci2

133. Fatty Acid Beta Oxidation (C16:3->C14:2), Peroxisomal (FAOXC163C142x)
   h2o + CoA + NAD+ + 2,7,10-hexadecatrienoyl coenzyme a → H+ + acetyl-coa + NADH + cis,cis-myristo-5,8-dienoyl coenzyme a  (peroxisome)
   Genes: Ehhadh and Hsd17b4 and LOC100754813

134. acyl-CoA oxidase (n-6,C14:2) (ACOAD142n6p)
   o2 + cis,cis-myristo-5,8-dienoyl coenzyme a → hydrogen peroxide + trans-2-cis,cis-5,8-tetradecatrienoyl coenzyme a  (peroxisome)
   Genes: Acox1

135. RE1518X
   FAD + cis,cis-myristo-5,8-dienoyl coenzyme a ⇌ FADH2 + trans-2-cis,cis-5,8-tetradecatrienoyl coenzyme a  (peroxisome)
   Genes: Acox1 or Acox3

136. 3-hydroxyacyl-CoA dehydratase (n-6,C14:2) (RE1521X)
   h2o + trans-2-cis,cis-5,8-tetradecatrienoyl coenzyme a ⇌ 3(s)-hydroxy-5z,8z-tetradecadienoyl coenzyme a  (peroxisome)
   Genes: Hsd17b4 or Ehhadh

137. 3-hydroxyacyl-CoA dehydrogenase (n-6,C14:2) (RE1526X)
   NAD+ + 3(s)-hydroxy-5z,8z-tetradecadienoyl coenzyme a → H+ + NADH + 3-oxo-cis,cis-5,8-tetradecadienoyl-coa  (peroxisome)
   Genes: Hsd17b4 or Ehhadh

138. acetyl-CoA C-acyltransferase (n-6,C14:2) (RE1533X)
   CoA + 3-oxo-cis,cis-5,8-tetradecadienoyl-coa → acetyl-coa + cis,cis-3,6-dodecadienoyl coenzyme a  (peroxisome)
   Genes: LOC100754813 or LOC100753943

139. Dodecenoyl-CoA isomerase (n-6,C14:2) (DDCI142n6p)
   (2-trans,6-cis)-dodeca-2,6-dienoyl-CoA ⇌ cis,cis-3,6-dodecadienoyl coenzyme a  (peroxisome)
   Genes: Eci2 or Ehhadh

140. Isomerization (C12:2), Peroxisomal (FAOXC122x)
   cis,cis-3,6-dodecadienoyl coenzyme a → 2,6-dodecadienoyl coenzyme a  (peroxisome)
   Genes: Ehhadh or Eci2

141. Fatty Acid Beta Oxidation (C12:2->C10:1), Peroxisomal (FOAXC122C101x)
   h2o + CoA + NAD+ + 2,6-dodecadienoyl coenzyme a → H+ + acetyl-coa + NADH + 4-cis-decenoyl-coa (c10:1 fatty acyl-coa, derived from c18:2)  (peroxisome)
   Genes: Ehhadh and Hsd17b4 and LOC100754813

142. acyl-CoA oxidase (n-6,C10:1) (FAOXC101C102x)
   o2 + 4-cis-decenoyl-coa (c10:1 fatty acyl-coa, derived from c18:2) → hydrogen peroxide + 2-trans-4-cis-decadienoyl-coa  (peroxisome)
   Genes: Acox1

143. 2,4 Dienoyl-CoA reductase (n-6,C10:1) (FAOXC102C101x)
   H+ + NADPH + 2-trans-4-cis-decadienoyl-coa ⇌ NADP+ + trans-3-decenoyl-CoA  (peroxisome)
   Genes: Decr2 or Pecr

144. Dodecenoyl-CoA isomerase (n-6,C10:1) (DDCI101n6p)
   trans-dec-2-enoyl-coa ⇌ trans-3-decenoyl-CoA  (peroxisome)
   Genes: Eci2 or Ehhadh

145. RE1519X
   FAD + 4-cis-decenoyl-coa (c10:1 fatty acyl-coa, derived from c18:2) ⇌ FADH2 + 2-trans-4-cis-decadienoyl-coa  (peroxisome)
   Genes: Acox1 or Acox3

146. Acyl Coenzyme A Oxidase (HMR_3321)
   4-cis-decenoyl-coa (c10:1 fatty acyl-coa, derived from c18:2) → 2 H+ + 2-trans-4-cis-decadienoyl-coa  (peroxisome)
   Genes: Acox3 or Acox1

147. Dodecenoyl Coenzyme A Isomerase (HMR_3316)
   o2 + 2 H+ + cis,cis-3,6-dodecadienoyl coenzyme a → hydrogen peroxide + (2-trans,6-cis)-dodeca-2,6-dienoyl-CoA  (peroxisome)
   Genes: Ehhadh or Eci1 or Eci2

148. 3-hydroxyacyl-CoA dehydratase (n-6,C12:2) (RE1520X)
   h2o + (2-trans,6-cis)-dodeca-2,6-dienoyl-CoA ⇌ (3s)-3-hydroxydodec-cis-6-enoyl-coa  (peroxisome)
   Genes: Hsd17b4 or Ehhadh

149. 3-hydroxyacyl-CoA dehydrogenase (n-6,C12:1) (RE1527X)
   NAD+ + (3s)-3-hydroxydodec-cis-6-enoyl-coa → H+ + NADH + 3-oxolaur-6-cis-enoyl-coa  (peroxisome)
   Genes: Hsd17b4 or Ehhadh

150. acetyl-CoA C-acyltransferase (n-6,C12:1) (RE1534X)
   CoA + 3-oxolaur-6-cis-enoyl-coa → acetyl-coa + 4-cis-decenoyl-coa (c10:1 fatty acyl-coa, derived from c18:2)  (peroxisome)
   Genes: LOC100754813 or LOC100753943

151. Acyl Coenzyme A Oxidase (RE2994X)
   o2 + 4z,7z,10z-hexadecatrienoyl coenzyme a → hydrogen peroxide + (2E,4Z,7Z,10Z)-hexadecatetraenoyl-CoA  (peroxisome)
   Genes: Acox3 or Acox1

152. 2,4-Dienoyl Coenzyme A Reductase (NADPH) (RE2993X)
   H+ + NADPH + (2E,4Z,7Z,10Z)-hexadecatetraenoyl-CoA ⇌ NADP+ + 3z,7z,10z-hexadecatrienoyl coenzyme a  (peroxisome)
   Genes: Decr2

153. Dodecenoyl-CoA isomerase (n-6,C16:3) (DDCI163n6p)
   trans,cis,cis-2,7,10-hexadecatrienoyl-coa ⇌ 3z,7z,10z-hexadecatrienoyl coenzyme a  (peroxisome)
   Genes: Eci2 or Ehhadh

154. Fatty Acid Beta Oxidation (C18:4->C16:3), Peroxisomal (FAOXC184C163x)
   h2o + CoA + NAD+ + (2Z,6Z,9Z,12Z)-octadecatetraenoyl-CoA → H+ + acetyl-coa + NADH + 4,7,10-hexadecatrienoyl coenzyme a  (peroxisome)
   Genes: Ehhadh and Hsd17b4 and (Scp2 or LOC100753943 or LOC100754813)

155. Fatty Acid Beta Oxidation (C16:3->C16:4), Peroxisomal (FAOXC163C164x)
   o2 + 4,7,10-hexadecatrienoyl coenzyme a → hydrogen peroxide + (2Z,4Z,7Z,10Z)-hexadecatetraenoyl-CoA  (peroxisome)
   Genes: Acox1

156. Acyl Coenzyme A Oxidase (RE2985X)
   o2 + c20:4-coa → hydrogen peroxide + 2-trans-cis,cis,cis,cis-4,8,11,14-eicosapentaenoyl coenzyme a  (peroxisome)
   Genes: Acox3 or Acox1

157. 2,4-Dienoyl Coenzyme A Reductase (NADPH) (RE2996X)
   H+ + NADPH + 2-trans-cis,cis,cis,cis-4,8,11,14-eicosapentaenoyl coenzyme a ⇌ NADP+ + trans-3-cis-8,11,14-eicosatetraenoyl coenzyme a  (peroxisome)
   Genes: Decr2

158. Dodecenoyl Coenzyme A Isomerase (RE3002X)
   (2E,8Z,11Z,14Z)-icosatetraenoyl-CoA(4-) ⇌ trans-3-cis-8,11,14-eicosatetraenoyl coenzyme a  (peroxisome)
   Genes: Eci2 or Ehhadh

159. arachidonoyl-CoA:L-carnitine O-arachidonoyltransferase (r0443)
   c20:4-coa + l-carnitine → CoA + c20:4 carnitine  (peroxisome)
   Genes: Cpt1a and Cpt2

160. Acetyl Coenzyme A C-Acyltransferase (HMR_3333)
   CoA + 3-oxo-cis-15-tetracosaenoyl-coa → acetyl-coa + Docosenoyl-CoA  (peroxisome)
   Genes: LOC100754813

161. Fatty Acid Beta Oxidation (C22:1->C20:1), Peroxisomal (FAOXC221C201x)
   h2o + o2 + CoA + NAD+ + Docosenoyl-CoA → hydrogen peroxide + H+ + acetyl-coa + NADH + 11-eicosenoyl coenzyme a  (peroxisome)
   Genes: Acox1 and Ehhadh and Hsd17b4 and LOC100754813

162. Fatty Acid Beta Xoidation (C20:1->C18:1), Peroxisomal (FAOXC201C181x)
   h2o + o2 + CoA + NAD+ + 11-eicosenoyl coenzyme a → hydrogen peroxide + H+ + acetyl-coa + NADH + 9-octadecenoyl coenzyme a  (peroxisome)
   Genes: Acox1 and (Hsd17b4 or Ehhadh) and (Scp2 or LOC100753943 or LOC100754813)

163. acyl-CoA oxidase (n-9,C18:1) (ACOAD181n9p)
   o2 + 9-octadecenoyl coenzyme a → hydrogen peroxide + (2E,9Z)-octadecadienoyl-CoA(4-)  (peroxisome)
   Genes: Acox1

164. 3-hydroxyacyl-CoA dehydratase (n-9,C18:1) (HMR_3343)
   h2o + (2E,9Z)-octadecadienoyl-CoA(4-) ⇌ (S)-3-hyroxy-(9Z)-octadecenoyl-CoA  (peroxisome)
   Genes: Hsd17b4 or Ehhadh

165. 3-hydroxyacyl-CoA dehydrogenase (n-9,C18:1) (HMR_3344)
   NAD+ + (S)-3-hyroxy-(9Z)-octadecenoyl-CoA → H+ + NADH + 3-oxo-(9Z)-octadecenoyl-CoA  (peroxisome)
   Genes: Hsd17b4 or Ehhadh

166. acetyl-CoA C-acyltransferase (n-9,C18:1) (HMR_3345)
   CoA + 3-oxo-(9Z)-octadecenoyl-CoA → acetyl-coa + 7z-hexadecenoyl coenzyme a  (peroxisome)
   Genes: LOC100754813

167. acyl-CoA oxidase (n-7,C16:1) (HMR_3346)
   o2 + 7z-hexadecenoyl coenzyme a → hydrogen peroxide + trans,cis-hexadeca-2,7-dienoyl coenzyme a  (peroxisome)
   Genes: Acox1

168. 3-hydroxyacyl-CoA dehydratase (n-7,C16:1) (HMR_3347)
   h2o + trans,cis-hexadeca-2,7-dienoyl coenzyme a ⇌ (s)-3-hydroxy-7-hexadecenoyl coenzyme a  (peroxisome)
   Genes: Hsd17b4 or Ehhadh

169. 3-hydroxyacyl-CoA dehydrogenase (n-7,C16:1) (HMR_3348)
   NAD+ + (s)-3-hydroxy-7-hexadecenoyl coenzyme a → H+ + NADH + (7Z)-3-oxohexadecenoyl-CoA(4-)  (peroxisome)
   Genes: Hsd17b4 or Ehhadh

170. acetyl-CoA C-acyltransferase (n-7,C16:1) (HMR_3349)
   CoA + (7Z)-3-oxohexadecenoyl-CoA(4-) → acetyl-coa + (5Z)-tetradecenoyl-CoA(4-)  (peroxisome)
   Genes: LOC100754813

171. Fatty Acid Beta Xoidation (C14:1->C12:1), Peroxisomal (FAOXC141C121x)
   h2o + o2 + CoA + NAD+ + (5Z)-tetradecenoyl-CoA(4-) → hydrogen peroxide + H+ + acetyl-coa + NADH + 3Z-dodecenoyl-CoA  (peroxisome)
   Genes: Acox1 and (Ehhadh or Hsd17b4) and LOC100754813

172. Dodecenoyl-CoA isomerase (n-3,C12:1) (DDCI121n3p)
   trans-dodec-2-enoyl-coa ⇌ 3Z-dodecenoyl-CoA  (peroxisome)
   Genes: Eci2 or Ehhadh

173. acyl-CoA oxidase (n-5,C14:1) (HMR_3350)
   o2 + (5Z)-tetradecenoyl-CoA(4-) → hydrogen peroxide + trans,cis-myristo-2,5-dienoyl coenzyme a  (peroxisome)
   Genes: Acox1

174. 3-hydroxyacyl-CoA dehydratase (n-5,C14:1) (HMR_3351)
   h2o + trans,cis-myristo-2,5-dienoyl coenzyme a ⇌ (3S,5Z)-3-hydroxytetradec-5-enoyl-CoA(4-)  (peroxisome)
   Genes: Hsd17b4 or Ehhadh

175. 3-hydroxyacyl-CoA dehydrogenase (n-5,C14:1) (HMR_3352)
   NAD+ + (3S,5Z)-3-hydroxytetradec-5-enoyl-CoA(4-) → H+ + NADH + 3-oxomyrist-5-enoyl coenzyme a  (peroxisome)
   Genes: Hsd17b4 or Ehhadh

176. acetyl-CoA C-acyltransferase (n-5,C14:1) (HMR_3353)
   CoA + 3-oxomyrist-5-enoyl coenzyme a → acetyl-coa + 3Z-dodecenoyl-CoA  (peroxisome)
   Genes: LOC100754813

177. Enoyl Coenzyme A Hydratase (HMR_3361)
   h2o + (2E,9Z)-octadecadienoyl-CoA(4-) → (s)-3-hydroxy-11-cis-octadecenoyl coenzyme a  (peroxisome)
   Genes: Ehhadh

178. 3-Hydroxyacyl Coenzyme A Dehydrogenase (HMR_3362)
   NAD+ + (s)-3-hydroxy-11-cis-octadecenoyl coenzyme a → H+ + NADH + (11Z)-3-oxooctadecenoyl-CoA  (peroxisome)
   Genes: Hsd17b4 or Ehhadh

179. Acetyl Coenzyme A C-Acyltransferase (HMR_3363)
   CoA + (11Z)-3-oxooctadecenoyl-CoA → acetyl-coa + hexadec-2-enoyl-CoA  (peroxisome)
   Genes: LOC100754813

180. peroxisomal acyl-CoA thioesterase (C16:1) (ACOATE161p)
   h2o + hexadec-2-enoyl-CoA → H+ + CoA + hexadecenoate (n-c16:1) (n-7)  (peroxisome)
   Genes: Them5 or LOC100773433

181. fatty-acid--CoA ligase (n-C16:1) (FACOAL161x)
   CoA + atp c10h12n5o13p3 + hexadecenoate (n-c16:1) (n-7) → diphosphate + amp c10h12n5o7p + hexadec-2-enoyl-CoA  (peroxisome)
   Genes: Acsl1 or Acsl3 or Acsbg1 or Acsl4 or Acsl6 or LOC100772169 or Acsbg2 or Acsl5 or LOC100773414 or Slc27a3

182. RE2913X
   FAD + hexadec-2-enoyl-CoA ⇌ FADH2 + trans,cis-hexadeca-2,9-dienoyl coenzyme a  (peroxisome)
   Genes: Acox1 or Acox3

183. Enoyl Coenzyme A Hydratase (RE2919X)
   h2o + trans,cis-hexadeca-2,9-dienoyl coenzyme a ⇌ (S)-3-hydroxy-(9Z)-hexadecenoyl-CoA  (peroxisome)
   Genes: Ehhadh

184. 3-Hydroxyacyl Coenzyme A Dehydrogenase (RE2908X)
   NAD+ + (S)-3-hydroxy-(9Z)-hexadecenoyl-CoA ⇌ H+ + NADH + 3-ketopalmitoleoyl-CoA  (peroxisome)
   Genes: Hsd17b4 or Ehhadh

185. peroxisomal acyl-CoA thioesterase (C18:1) (ACOATE181p)
   h2o + 9-octadecenoyl coenzyme a → H+ + CoA + octadecenoate (n-c18:1); cis-9-octadecenoate  (peroxisome)
   Genes: Them5 or LOC100773433

186. fatty-acid--CoA ligase (n-C18:1) (FACOAL181x)
   CoA + atp c10h12n5o13p3 + octadecenoate (n-c18:1); cis-9-octadecenoate → diphosphate + amp c10h12n5o7p + 9-octadecenoyl coenzyme a  (peroxisome)
   Genes: Acsl1 or Acsl3 or Acsl4 or Acsl5 or Acsl6 or Acsbg1 or Acsbg2 or LOC100773414

187. acyl-CoA oxidase (n-9,C22:1) (HMR_3334)
   o2 + Docosenoyl-CoA → hydrogen peroxide + trans,cis-2,13-docosadienoyl-coa  (peroxisome)
   Genes: Acox1

188. 3-hydroxyacyl-CoA dehydratase (n-9,C22:1) (HMR_3335)
   h2o + trans,cis-2,13-docosadienoyl-coa ⇌ 3(s)-hydroxy-13cis-docosenoyl-coa  (peroxisome)
   Genes: Hsd17b4 or Ehhadh

189. 3-hydroxyacyl-CoA dehydrogenase (n-9,C22:1) (HMR_3336)
   NAD+ + 3(s)-hydroxy-13cis-docosenoyl-coa → H+ + NADH + 3-oxo-13cis-docosenoyl-coa  (peroxisome)
   Genes: Hsd17b4 or Ehhadh

190. acetyl-CoA C-acyltransferase (n-9,C22:1) (ACACT221n9p)
   CoA + 3-oxo-13cis-docosenoyl-coa → acetyl-coa + cis-13-eicosenoyl-coa  (peroxisome)
   Genes: LOC100754813 or LOC100753943

191. acyl-CoA oxidase (n-9,C20:1) (ACOAD201n9p)
   o2 + cis-13-eicosenoyl-coa → hydrogen peroxide + trans,cis-2,11-eicosadienoyl-coa  (peroxisome)
   Genes: Acox1

192. 3-hydroxyacyl-CoA dehydratase (n-9,C20:1) (HMR_3339)
   h2o + trans,cis-2,11-eicosadienoyl-coa ⇌ 3(s)-hydroxy-11-cis-eicosenoyl-coa  (peroxisome)
   Genes: Hsd17b4 or Ehhadh

193. 3-hydroxyacyl-CoA dehydrogenase (n-9,C20:1) (HMR_3340)
   NAD+ + 3(s)-hydroxy-11-cis-eicosenoyl-coa → H+ + NADH + (11Z)-3-oxoicosa-11-enoyl-CoA  (peroxisome)
   Genes: Hsd17b4 or Ehhadh

194. acetyl-CoA C-acyltransferase (n-9,C20:1) (ACACT201n9p)
   CoA + (11Z)-3-oxoicosa-11-enoyl-CoA → acetyl-coa + 9-octadecenoyl coenzyme a  (peroxisome)
   Genes: LOC100754813 or LOC100753943

195. Acetyl Coenzyme A C-Acyltransferase (HMR_3341)
   CoA + (11Z)-3-oxoicosa-11-enoyl-CoA → acetyl-coa + octadecenoyl-coa (n-c18:1coa)  (peroxisome)
   Genes: LOC100754813

196. Acyl Coenzyme A Oxidase (HMR_3342)
   o2 + octadecenoyl-coa (n-c18:1coa) → hydrogen peroxide + (2E,9Z)-octadecadienoyl-CoA(4-)  (peroxisome)
   Genes: Acox3 or Acox1